Path2Models BMID000000140820: Biotin metabolism
Organism: Coxiella burnetii (strain CbuK_Q154)
16 reactions and 16 genes.
The model assigns no subsystems; reactions are grouped by the KEGG pathway of their KEGG reaction, so a group may be only a fragment of its pathway. Arrows are two-way because the pipeline did not curate directions.

1. Biotinyl-5'-AMP:apo-[carboxylase] ligase (AMP-forming) (MNXR48741_i), EC 6.3.4.10, 6.3.4.11, 6.3.4.15, 6.3.4.9
   H(+) + AMP + Holo-[carboxylase] <=> biotinyl-5'-AMP + Apo-[carboxylase]  (intracellular)
   Genes: CbuK_0840

2. biotin:CoA ligase (AMP-forming) (MNXR934_i), EC 6.2.1.11, 6.3.4.10, 6.3.4.11, 6.3.4.15, 6.3.4.9
   H(+) + ATP + biotin <=> diphosphate(3-) + biotinyl-5'-AMP  (intracellular)
   Genes: CbuK_0840

3. 6-Carboxyhyxanoate:CoA ligase (AMP-forming) (MNXR1141_i), EC 6.2.1.14
   diphosphate(3-) + AMP + pimeloyl-CoA(5-) <=> CoA + pimelate(2-) + ATP  (intracellular)
   Genes: MetaCyc_GHWU_834_MONOMER

4. 7,8-Diaminononanoate:carbon-dioxide cyclo-ligase (MNXR1455_i), EC 6.3.3.3
   3 H(+) + dethiobiotin(1-) + ADP + phosphate <=> 7,8-diaminononanoate cation + CO(2) + ATP  (intracellular)
   Genes: CbuK_0839 or MetaCyc_GHWU_837_MONOMER

5. 6-Carboxyhexanoyl-CoA:L-alanine C-carboxyhexanoyltransferase (decarboxylating) (MNXR733_i), EC 2.3.1.47
   H(+) + L-alanine zwitterion + pimeloyl-CoA(5-) <=> 8-amino-7-oxononanoic acid zwitterion + CoA + CO(2)  (intracellular)
   Genes: CbuK_0836 or MetaCyc_GHWU_834_MONOMER

6. S-Adenosyl-L-methionine:8-amino-7-oxononanoate aminotransferase (MNXR700_i), EC 2.6.1.62
   8-amino-7-oxononanoic acid zwitterion + S-adenosyl-L-methionine <=> 7,8-diaminononanoate cation + S-adenosyl-4-methylthio-2-oxobutanoate  (intracellular)
   Genes: CbuK_0834 or MetaCyc_GHWU_832_MONOMER

7. RXN-11484.c (MNXR61376_i), EC 2.3.1.47
   8-amino-7-oxononanoic acid zwitterion + CO(2) + holo-[acyl-carrier protein] <=> Pimelyl-[acyl-carrier protein] + L-alanine zwitterion  (intracellular)
   Genes: CbuK_0836

8. pimelyl-[acyl-carrier protein] methyl ester hydrolase (MNXR9407_i), EC 3.1.1.85
   Pimelyl-[acyl-carrier protein] + methanol <=> Pimelyl-[acyl-carrier protein] methyl ester + H2O  (intracellular)
   Genes: CbuK_0837

9. glutaryl-[acp]-methyl-ester:malonyl-[acyl-carrier protein] C-acyltransferase (decarboxylating) (MNXR61371_i), EC 2.3.1.179, 2.3.1.41
   CO(2) + holo-[acyl-carrier protein] + 3-Ketopimeloyl-[acp] methyl ester <=> carboxyacetyl-[acyl-carrier protein] + Glutaryl-[acp] methyl ester  (intracellular)
   Genes: CbuK_1361

10. S-adenosyl-L-methionine:malonyl-CoA O-methyltransferase (MNXR61181_i), EC 2.1.1.197
   H(+) + S-adenosyl-L-homocysteine + Malonyl-[acp] methyl ester <=> S-adenosyl-L-methionine + carboxyacetyl-[acyl-carrier protein]  (intracellular)
   Genes: CbuK_0838 or CbuK_1393

11. dethiobiotin:sulfur sulfurtransferase (MNXR59220_i), EC 2.8.1.6
   2 H(+) + dethiobiotin(1-) + 2 S-adenosyl-L-methionine + 2 e(-) + a sulfur acceptor <=> biotin + 2 5'-deoxyadenosine + 2 L-methionine zwitterion  (intracellular)
   Genes: CbuK_0835

12. malonyl-[acyl-carrier protein]-methyl-ester:malonyl-[acyl-carrier protein] C-acyltransferase (MNXR61367_i), EC 2.3.1.179, 2.3.1.41
   CO(2) + holo-[acyl-carrier protein] + 3-Ketoglutaryl-[acp] methyl ester <=> carboxyacetyl-[acyl-carrier protein] + Malonyl-[acp] methyl ester  (intracellular)
   Genes: CbuK_1361

13. 3-hydroxyglutaryl-[acp]-methyl-ester:NADP+ oxidoreductase (MNXR61368_i), EC 1.1.1.100
   H(+) + NADPH + 3-Ketoglutaryl-[acp] methyl ester <=> NADP(+) + 3-Hydroxyglutaryl-[acp] methyl ester  (intracellular)
   Genes: CbuK_1363 or CbuK_1552

14. 3-hydroxyglutaryl-[acp]-methyl-ester hydro-lyase (MNXR61369_i), EC 4.2.1.59
   H2O + Enoylglutaryl-[acp] methyl ester <=> 3-Hydroxyglutaryl-[acp] methyl ester  (intracellular)
   Genes: CbuK_0224 or CbuK_1436

15. 3-hydroxypimeloyl-[acp]-methyl-ester:NADP+ oxidoreductase (MNXR61372_i), EC 1.1.1.100
   H(+) + NADPH + 3-Ketopimeloyl-[acp] methyl ester <=> NADP(+) + 3-Hydroxypimeloyl-[acp] methyl ester  (intracellular)
   Genes: CbuK_1363 or CbuK_1552

16. 3-hydroxypimeloyl-[acp]-methyl-ester hydro-lyase (MNXR61373_i), EC 4.2.1.59
   H2O + Enoylpimeloyl-[acp] methyl ester <=> 3-Hydroxypimeloyl-[acp] methyl ester  (intracellular)
   Genes: CbuK_0224 or CbuK_1436